One subsystem of phaeogem Ectocarpus sp3 FEMALE, a genome-scale metabolic model of Ectocarpus: 3 reactions and 7 genes.

1. 3-phosphatidyl-1'-glycerol-3'-phosphate synthase
   a CDP-diacylglycerol + sn-glycerol 3-phosphate => CMP + a phosphatidylglycerophosphate + H+  (cytosol)
   Genes: Ecto_sp3_F_contig787_16024_1

2. PGP phosphatase
   a phosphatidylglycerophosphate + H2O => a phosphatidylglycerol + phosphate  (cytosol)
   Genes: (Ecto_sp3_F_contig2858_8494_1) or (Ecto_sp3_F_contig2185_6580_1) or (Ecto_sp3_F_contig60625_14041_1)

3. cardiolipin synthase
   2 a phosphatidylglycerol => a cardiolipin + glycerol  (cytosol)
   Genes: (Ecto_sp3_F_contig6188_14203_1) or (Ecto_sp3_F_contig10385_422_1) or (Ecto_sp3_F_contig7346_15479_1 and Ecto_sp3_F_contig10385_422_1)

Subsystem: cardiolipin biosynthesis I